Cardiolipin Biosynthesis CL(12:0/18:1(11Z)/18:1(9Z)/24:0) (SMP0007118, PW007976)

Organism: Saccharomyces cerevisiae
Category: Metabolic

Summary:
The biosynthesis of cardiolipin (CL) begins in the endoplasmic reticulum. Glycerone phosphate interacts with an NADPH resulting in the release of NADP and glycerol 3-phosphate. Glycerol 3-phosphate reacts with glycerol-3-phosphate O-acyltransferase resulting in the release of 1-acyl-sn-glycerol 3-phosphate (lysophosphatidic acid or LysoPA). The resulting compound reacts with an acyl-CoA via lysophosphatidate acyltransferase, resulting in the release of a phosphatidic acid (PA or 1,2-diacyl-sn-glycerol 3-phosphate). Phosphatidic acid is transported to the mitochondrial outer membrane. Once in, it gets transported into the mitochondrial inner membrane. The phosphatidic acid reacts with cytidine triphosphate through a phosphatidate cytidyltransferase resulting in the release of a CDP-diacylglycerol (CDP-DG). The resulting compound reacts with a glycerol 3-phosphate through a CDP-diacylglycerol-glycerol-3-phosphate 3-phosphatidyltransferase resulting in the release of cytidine monophosphate and phosphatidylglycerophosphate (PGP). PGP reacts with phosphatidylglycerophosphatase GEP4 resulting in the release of phosphatidylglycerol (PG). PG reacts with a CDP-DG through a cardiolipin synthase resulting in the release of CL and cytidine monophosphate. Cardiolipin remodelling begins with the removal of an acyl chain to form 1-monolysocardiolipin (1-MLCL) via the lipase Cld1p. This is followed by the enzyme Taz1p transferring an acyl chain from a phospholipid (e.g. phosphatidylcholine) to reform cardiolipin.

Steps:
1. Hydrogen Ion + Glycerone phosphate + NADPH => NADP + Glycerol 3-phosphate
2. (2E)-Hexadecenoyl-CoA + Glycerol 3-phosphate => Coenzyme A + 1-palmitoylglycerol 3-phosphate; catalysed by Glycerol-3-phosphate O-acyltransferase (GPT2, SCT1)
3. Palmityl-CoA + 1-palmitoylglycerol 3-phosphate => Coenzyme A + PA(12:0/18:1(11Z)); catalysed by oleoyl-CoA: lysophosphatidate acyltransferase (LOA1, ALE1, TGL4, SLC1, TGL5)
4. Transport: PA(12:0/18:1(11Z)) [Mitochondrial Outer Membrane] => PA(12:0/18:1(11Z)) [Inner Membrane]; transporter: Ups1/Mdm35p heterodimer (UPS1, MDM35)
5. Transport: PA(12:0/18:1(11Z)) [Endoplasmic Reticulum] => PA(12:0/18:1(11Z)) [Mitochondrial Outer Membrane]; transporter: ERMES COMPLEX (MMM1, MDM12, MDM10, MDM34)
6. PA(12:0/18:1(11Z)) + Cytidine triphosphate + Hydrogen Ion => CDP-DG(12:0/18:1(11Z)) + Pyrophosphate; catalysed by Phosphatidate cytidylyltransferase (CDS1, TAM41); EC 2.7.7.41
7. CDP-DG(12:0/18:1(11Z)) + Glycerol 3-phosphate => Cytidine monophosphate + Hydrogen Ion + PGP(12:0/18:1(11Z)); catalysed by CDP-diacylglycerol--glycerol-3-phosphate 3-phosphatidyltransferase (PGS1); EC 2.7.8.5
8. Water + PGP(12:0/18:1(11Z)) => PG(12:0/18:1(11Z)) + Phosphate; catalysed by Phosphatidylglycerophosphatase GEP4, mitochondrial (GEP4); EC 3.1.3.27
9. CDP-DG(18:1(9Z)/24:0) + PG(12:0/18:1(11Z)) => Cytidine monophosphate + Hydrogen Ion + CL(12:0/18:1(11Z)/18:1(9Z)/24:0); catalysed by Cardiolipin synthase (CMP-forming) (CRD1); EC 2.7.8.41
10. CL(12:0/18:1(11Z)/18:1(9Z)/24:0) => CL(12:0/18:1(11Z)/18:1(9Z)/24:0) (the change is not specified)
11. CL(12:0/18:1(11Z)/18:1(9Z)/24:0) => 1-MLCL(0:0/16:0/16:0/16:0); catalysed by lipase Cldp1 (CENPK1137D_3078)
12. 1-MLCL(0:0/16:0/16:0/16:0) => 2-MLCL(16:0/16:0/16:0/0:0)
13. 2-MLCL(16:0/16:0/16:0/0:0) => 2-MLCL(16:0/16:0/16:0/0:0) (the change is not specified)
14. 2-MLCL(16:0/16:0/16:0/0:0) => CL(12:0/18:1(11Z)/18:1(9Z)/24:0); catalysed by transacylase Taz1p (CENPK1137D_1833)

Proteins:
Glycerol-3-phosphate O-acyltransferase 2 (GPT2, P36148); Glycerol-3-phosphate O-acyltransferase 1 (SCT1, P32784); acyl-CoA:lyso-phospholipid acyltransferase (ALE1, Q08548); Probable 1-acyl-sn-glycerol-3-phosphate acyltransferase (SLC1, P33333); Lipase 4 (TGL4, P36165); Lysophosphatidic acid:oleoyl-CoA acyltransferase 1 (LOA1, Q06508); Lipase 5 (TGL5, Q12043); CDP-diacylglycerol--glycerol-3-phosphate 3-phosphatidyltransferase (PGS1, P25578); Phosphatidate cytidylyltransferase, mitochondrial (TAM41, P53230); Phosphatidylglycerophosphatase GEP4, mitochondrial (GEP4, P38812); Protein UPS1, mitochondrial (UPS1, Q05776); Mitochondrial distribution and morphology protein 34 (MDM34, P53083); Phosphatidate cytidylyltransferase (CDS1, P38221); Mitochondrial distribution and morphology protein 35 (MDM35, O60200); Maintenance of mitochondrial morphology protein 1 (MMM1, P41800); Mitochondrial distribution and morphology protein 10 (MDM10, P18409); Mitochondrial distribution and morphology protein 12 (MDM12, Q92328); Cardiolipin synthase (CMP-forming) (CRD1, Q07560); lipase Cldp1 (CENPK1137D_3078, N1P9W4); transacylase Taz1p (CENPK1137D_1833, N1NWI7)

Metabolites:
(2E)-Hexadecenoyl-CoA; 1-MLCL(0:0/16:0/16:0/16:0); 1-palmitoylglycerol 3-phosphate; 2-MLCL(16:0/16:0/16:0/0:0); CDP-DG(12:0/18:1(11Z)); CDP-DG(18:1(9Z)/24:0); CL(12:0/18:1(11Z)/18:1(9Z)/24:0); Coenzyme A; Cytidine monophosphate; Cytidine triphosphate; Glycerol 3-phosphate; Glycerone phosphate; Hydrogen Ion; NADP; NADPH; PA(12:0/18:1(11Z)); PG(12:0/18:1(11Z)); PGP(12:0/18:1(11Z)); Palmityl-CoA; Phosphate; Pyrophosphate; Water